Gut microbiome atlas model msp_0593: Purine metabolism
Organism: Bacteroidales bacterium CIM:MAG 858 (metagenomic species pangenome msp_0593)
68 reactions.
The model file names no subsystems; reactions are grouped by the subsystem or pathway that their identifiers have in BiGG, VMH, KEGG or MetaCyc, so a group may be only a fragment of its pathway.

- H2O + ATP → ADP + Phosphate + H+ in the cytosol. ATP phosphohydrolase (protein-secreting) (EC 3.6.1.3, 3.6.1.5, 3.6.1.8, 3.6.1.15, 3.6.3.1, 3.6.3.2, 3.6.3.3, 3.6.3.4, 3.6.3.5, 3.6.3.6, 3.6.3.7, 3.6.3.8, 3.6.3.9, 3.6.3.10, 3.6.3.11, 3.6.3.12, 3.6.3.14, 3.6.3.15, 3.6.3.16, 3.6.3.17, 3.6.3.18, 3.6.3.19, 3.6.3.20, 3.6.3.21, 3.6.3.22, 3.6.3.23, 3.6.3.24, 3.6.3.25, 3.6.3.26, 3.6.3.27, 3.6.3.28, 3.6.3.29, 3.6.3.30, 3.6.3.31, 3.6.3.32, 3.6.3.33, 3.6.3.34, 3.6.3.35, 3.6.3.36, 3.6.3.37, 3.6.3.38, 3.6.3.39, 3.6.3.40, 3.6.3.41, 3.6.3.42, 3.6.3.43, 3.6.3.44, 3.6.3.46, 3.6.3.47, 3.6.3.48, 3.6.3.49, 3.6.3.50, 3.6.3.51, 3.6.3.52, 3.6.3.53, 3.6.4.1, 3.6.4.2, 3.6.4.3, 3.6.4.4, 3.6.4.5, 3.6.4.6, 3.6.4.7, 3.6.4.8, 3.6.4.9, 3.6.4.10, 3.6.4.11, 3.6.1.-), no gene assigned.
- H2O + ATP → PPi + AMP in the cytosol. ATP pyrophosphohydrolase (EC 3.6.1.8), no gene assigned.
- ATP → PPi + cAMP in the cytosol. ATP pyrophosphate-lyase (cyclizing) (EC 4.6.1.1), no gene assigned.
- ATP + AMP ⇌ 2 ADP in the cytosol. ATP:AMP phosphotransferase (EC 2.7.4.3), no gene assigned.
- H2O + AMP ⇌ ribose-5-phosphate + Adenine in the cytosol. AMP phosphoribohydrolase (EC 3.2.2.4), no gene assigned.
- PRPP + Adenine → PPi + AMP in the cytosol. AMP:pyrophosphate phosphoribosyltransferase (EC 2.4.2.7, 2.4.2.8), no gene assigned.
- Phosphate + H+ + Adenosine ⇌ Adenine + Ribose 1-phosphate in the cytosol. Adenosine:orthophosphate ribosyltransferase (EC 2.4.2.1), no gene assigned.
- Phosphate + H+ + Deoxyadenosine ⇌ Adenine + deoxyribose-1-phosphate in the cytosol. Deoxyadenosine:orthophosphate ribosyltransferase (EC 2.4.2.1, 2.4.2.4), no gene assigned.
- Phosphate + H+ + Deoxyguanosine ⇌ Guanine + deoxyribose-1-phosphate in the cytosol. Deoxyguanosine:orthophosphate ribosyltransferase (EC 2.4.2.1, 2.4.2.4), no gene assigned.
- PRPP + Guanine → PPi + GMP in the cytosol. GMP:pyrophosphate phosphoribosyltransferase (EC 2.4.2.7, 2.4.2.8, 2.4.2.22), no gene assigned.
- ATP + GMP ⇌ ADP + GDP in the cytosol. ATP:(d)GMP phosphotransferase (EC 2.7.4.8), no gene assigned.
- H2O + GMP → Phosphate + H+ + Guanosine in the cytosol. Guanosine 5'-monophosphate phosphohydrolase (EC 3.1.3.5, 3.1.3.5), no gene assigned.
- Phosphate + H+ + Guanosine ⇌ Guanine + Ribose 1-phosphate in the cytosol. guanosine:orthophosphate ribosyltransferase (EC 2.4.2.1, 2.4.2.15), no gene assigned.
- H2O + H+ + Guanine → NH3 + XAN in the cytosol. Guanine aminohydrolase (EC 3.5.4.3), no gene assigned.
- H2O + NAD + HYXN ⇌ NADH + H+ + XAN in the cytosol. Xanthine:NAD+ oxidoreductase (EC 1.17.1.4, 1.1.1.204), no gene assigned.
- H2O + NAD + XAN → NADH + H+ + Urate in the cytosol. xanthine:NAD+ oxidoreductase (EC 1.17.1.4, 1.1.1.204), no gene assigned.
- PRPP + XAN → PPi + XMP in the cytosol. XMP:pyrophosphate phosphoribosyltransferase (EC 2.4.2.22, 2.4.2.8), no gene assigned.
- H2O + NAD + IMP ⇌ NADH + H+ + XMP in the cytosol. IMP:NAD+ oxidoreductase (EC 1.1.1.205), no gene assigned.
- ATP + NH3 + XMP ⇌ PPi + AMP + H+ + GMP in the cytosol. Xanthosine-5'-phosphate:ammonia ligase (AMP-forming) (EC 6.3.4.1, 6.3.5.2), no gene assigned.
- H2O + ATP + L-Glutamine + XMP → PPi + AMP + L-Glutamate + H+ + GMP in the cytosol. Xanthosine-5'-phosphate:L-glutamine amido-ligase (AMP-forming) (EC 6.3.5.2), no gene assigned.
- H2O + XMP → Phosphate + H+ + Xanthosine in the cytosol. Xanthosine 5'-phosphate phosphohydrolase (EC 3.1.3.5, 3.1.3.5), no gene assigned.
- Phosphate + H+ + Xanthosine ⇌ XAN + Ribose 1-phosphate in the cytosol. Xanthosine:orthophosphate ribosyltransferase (EC 2.4.2.1), no gene assigned.
- Phosphate + H+ + Inosine ⇌ HYXN + Ribose 1-phosphate in the cytosol. inosine:orthophosphate ribosyltransferase (EC 2.4.2.1, 2.4.2.15), no gene assigned.
- PRPP + HYXN → PPi + IMP in the cytosol. IMP:pyrophosphate phosphoribosyltransferase (EC 2.4.2.8), no gene assigned.
- H2O + IMP → Phosphate + H+ + Inosine in the cytosol. Inosine 5'-monophosphate phosphohydrolase (EC 3.1.3.5, 3.1.3.5), no gene assigned.
- H2O + IMP ⇌ FAICAR in the cytosol. IMP 1,2-hydrolase (decyclizing) (EC 3.5.4.10), no gene assigned.
- GTP + L-Aspartate + IMP ⇌ Phosphate + GDP + 2 H+ + Adenylosuccinate in the cytosol. IMP:L-aspartate ligase (GDP-forming) (EC 6.3.4.4), no gene assigned.
- Adenylosuccinate ⇌ AMP + Fumarate in the cytosol. N6-(1,2-Dicarboxyethyl)AMP AMP-lyase (EC 4.3.2.2), no gene assigned.
- SAICAR ⇌ Fumarate + AICAR in the cytosol. 1-(5'-Phosphoribosyl)-5-amino-4-(N-succinocarboxamide)-imidazole (EC 4.3.2.2), no gene assigned.
- 10-Formyltetrahydrofolate + AICAR → Tetrahydrofolate + FAICAR in the cytosol. 10-Formyltetrahydrofolate:5'-phosphoribosyl-5-amino-4- (EC 2.1.2.3), no gene assigned.
- Phosphate + H+ + Deoxyinosine ⇌ HYXN + deoxyribose-1-phosphate in the cytosol. Deoxyinosine:orthophosphate ribosyltransferase (EC 2.4.2.1, 2.4.2.4), no gene assigned.
- H2O + AMP → Phosphate + H+ + Adenosine in the cytosol. Adenosine 5'-monophosphate phosphohydrolase (EC 3.1.3.5, 3.1.3.5), no gene assigned.
- ATP + Adenosine → ADP + AMP in the cytosol. ATP:adenosine 5'-phosphotransferase (EC 2.7.1.20, 2.7.1.74), no gene assigned.
- ATP + GDP ⇌ ADP + GTP in the cytosol. ATP:nucleoside-diphosphate phosphatransferase (EC 2.7.4.6), no gene assigned.
- ATP + NDP ⇌ ADP + NTP in the cytosol. ATP:nucleoside-diphosphate phosphatransferase (EC 2.7.4.6), no gene assigned.
- H2O + GTP → PPi + GMP in the cytosol. Guanosine 5'-triphosphate pyrophosphohydrolase (EC 3.6.1.8, 3.6.1.19), no gene assigned.
- ATP + GTP → AMP + Guanosine 5'-triphosphate,3'-diphosphate in the cytosol. ATP:GTP 3'-pyrophosphotransferase (EC 2.7.6.5), no gene assigned.
- GDP + Phosphoenolpyruvate → Pyruvate + GTP in the cytosol. GTP:pyruvate O2-phosphotransferase (EC 2.7.1.40), no gene assigned.
- GTP → PPi + cGMP in the cytosol. GTP pyrophosphate-lyase (cyclizing) (EC 4.6.1.1, 4.6.1.2), no gene assigned.
- H2O + 3-phosphoadenylylsulfate → Adenosine 3-5-bisphosphate + Sulfate + H+ in the cytosol. 3'-Phosphoadenylylsulfate nucleotidohydrolase (EC 3.6.1.9, 3.6.2.2), no gene assigned.
- ATP + IDP ⇌ ADP + ITP in the cytosol. ATP:nucleoside-diphosphate phosphatransferase (EC 2.7.4.6), no gene assigned.
- H2O + ITP → PPi + IMP in the cytosol. Inosine 5'-triphosphate pyrophosphohydrolase (EC 3.6.1.8, 3.6.1.19), no gene assigned.
- Ureidoglycolate → Glyoxalate + Urea in the cytosol. (-)-Ureidoglycolate urea-lyase (EC 4.3.2.3), no gene assigned.
- H2O + 2 H+ + Urea → CO2 + 2 NH3 in the cytosol. Urea amidohydrolase (EC 3.5.1.5), no gene assigned.
- H2O + ADPribose → AMP + ribose-5-phosphate in the cytosol. ADPribose ribophosphohydrolase (EC 3.6.1.13), no gene assigned.
- H2O + L-Glutamine + PRPP → PPi + L-Glutamate + 5-Phosphoribosylamine in the cytosol. 5-Phosphoribosylamine:pyrophosphate phosphoribosyltransferase (EC 2.4.2.14), no gene assigned.
- ATP + Glycine + 5-Phosphoribosylamine → ADP + Phosphate + H+ + GAR in the cytosol. 5-Phospho-D-ribosylamine:glycine ligase (ADP-forming) (EC 6.3.4.13), no gene assigned.
- 10-Formyltetrahydrofolate + GAR → H+ + Tetrahydrofolate + N-Formyl-GAR in the cytosol. 10-Formyltetrahydrofolate:5'-phosphoribosylglycinamide (EC 2.1.2.2), no gene assigned.
- H2O + ATP + L-Glutamine + N-Formyl-GAR → ADP + Phosphate + L-Glutamate + H+ + 5'-Phosphoribosylformylglycinamidine in the cytosol. 5'-Phosphoribosylformylglycinamide:L-glutamine amido-ligase (EC 6.3.5.3), no gene assigned.
- ATP + 5'-Phosphoribosylformylglycinamidine ⇌ ADP + Phosphate + H+ + AIR in the cytosol. 2-(Formamido)-N1-(5-phosphoribosyl)acetamidine cyclo-ligase (EC 6.3.3.1), no gene assigned.
- H2O + XTP → PPi + XMP in the cytosol. XTP pyrophosphohydrolase (EC 3.6.1.19), no gene assigned.
- ATP + dIDP ⇌ ADP + dITP in the cytosol. ATP:nucleoside-diphosphate phosphatransferase (EC 2.7.4.6), no gene assigned.
- H2O + dITP → PPi + dIMP in the cytosol. 2'-Deoxyinosine-5'-triphosphate pyrophosphohydrolase (EC 3.6.1.19), no gene assigned.
- H2O + 2',3'-Cyclic AMP → 3'-AMP in the cytosol. 2',3'-Cyclic AMP 3'-nucleotidohydrolase (EC 3.1.4.16), no gene assigned.
- H2O + 3'-AMP → Phosphate + H+ + Adenosine in the cytosol. 3'-Adenosine monophosphate phosphohydrolase (EC 3.1.3.6), no gene assigned.
- PRPP + 5-Amino-4-imidazolecarboxyamide → PPi + AICAR in the cytosol. 1-(5'-Phosphoribosyl)-5-amino-4-imidazolecarboxamide:pyrophosphate (EC 2.4.2.7), no gene assigned.
- ATP + L-Aspartate + 5'-Phosphoribosyl-4-carboxy-5-aminoimidazole → ADP + Phosphate + 2 H+ + SAICAR in the cytosol. 1-(5-Phosphoribosyl)-5-amino-4-carboxyimidazole:L-aspartate ligase (EC 6.3.2.6), no gene assigned.
- H2O + 2',3'-Cyclic GMP → Gp in the cytosol. 2',3'-Cyclic GMP 3'-nucleotidohydrolase (EC 3.1.4.16), no gene assigned.
- H2O + Gp → Phosphate + H+ + Guanosine in the cytosol. Guanosine 3'-phosphate phosphohydrolase (EC 3.1.3.6), no gene assigned.
- 5'-Phosphoribosyl-4-carboxy-5-aminoimidazole → H+ + 5-phosphoribosyl-5-carboxyaminoimidazole in the cytosol. 5-carboxyamino-1-(5-phospho-D-ribosyl)imidazole carboxymutase (EC 5.4.99.18), no gene assigned.
- GDP + trdrd → H2O + dGDP + trdox in the cytosol. Ribonucleotide reductase: GDP (EC 1.17.4.1), no gene assigned.
- ATP + dGDP ⇌ ADP + dGTP in the cytosol. ATP:nucleoside-diphosphate phosphatransferase (EC 2.7.4.6), no gene assigned.
- H2O + dGTP → PPi + dGMP in the cytosol. 2'-Deoxyguanosine 5'-triphosphate pyrophosphohydrolase (EC 3.6.1.19), no gene assigned.
- H2O + dGMP → Phosphate + H+ + Deoxyguanosine in the cytosol. 2'-Deoxyguanosine 5'-monophosphate phosphohydrolase (EC 3.1.3.5, 3.1.3.5), no gene assigned.
- H+ + Deoxyguanosine + Triphosphate → H2O + dGTP in the cytosol. dGTP triphosphohydrolase (EC 3.1.5.1), no gene assigned.
- ATP + dGMP ⇌ ADP + dGDP in the cytosol. ATP:(d)GMP phosphotransferase (EC 2.7.4.12, 2.7.4.8), no gene assigned.
- Phosphoenolpyruvate + dGDP → Pyruvate + dGTP in the cytosol. dATP:pyruvate O2-phosphotransferase (EC 2.7.1.40), no gene assigned.
- GTP + trdrd → H2O + dGTP + trdox in the cytosol. Ribonucleotide reductase: GTP (EC 1.17.4.2), no gene assigned.